One subsystem of Lactobacillus rhamnosus strain LRB (Tjmoutinho/Lactobacillus), a genome-scale metabolic model of Lacticaseibacillus rhamnosus: 20 reactions and 21 genes.
The model file names no subsystems; reactions are grouped by the subsystem or pathway that their identifiers have in BiGG, VMH, KEGG or MetaCyc, so a group may be only a fragment of its pathway.

1. ATP:L-aspartate 4-phosphotransferase, EC 2.7.2.4
   ATP + L-Aspartate <=> ADP + 4-Phospho-L-aspartate  (cytosol)
   Genes: 47715_._206_._peg_._1953 or 47715_._206_._peg_._2929

2. L-Aspartate-4-semialdehyde:NADP+ oxidoreductase (phosphorylating), EC 1.2.1.11
   NADPH + H+ + 4-Phospho-L-aspartate => NADP + Phosphate + L-Aspartate4-semialdehyde  (cytosol)
   Genes: 47715_._206_._peg_._2931 or 47715_._206_._peg_._2931

3. L-Homoserine:NAD+ oxidoreductase, EC 1.1.1.3
   NAD + L-Homoserine <=> NADH + H+ + L-Aspartate4-semialdehyde  (cytosol)
   Genes: 47715_._206_._peg_._1952 or 47715_._206_._peg_._1952

4. L-Homoserine:NADP+ oxidoreductase, EC 1.1.1.3
   NADP + L-Homoserine <=> NADPH + H+ + L-Aspartate4-semialdehyde  (cytosol)
   Genes: 47715_._206_._peg_._1952 or 47715_._206_._peg_._1952

5. ATP:(R)-glycerate 3-phosphotransferase, EC 2.7.1.31
   ATP + Glycerate <=> ADP + H+ + 3-Phosphoglycerate  (cytosol)
   Genes: 47715_._206_._peg_._261

6. 3-Phospho-D-glycerate:NAD+ 2-oxidoreductase, EC 1.1.1.95
   NAD + 3-Phosphoglycerate <=> NADH + H+ + 3-Phosphonooxypyruvate  (cytosol)
   Genes: 47715_._206_._peg_._1211

7. D-Glycerate:NADP+ 2-oxidoreductase, EC 1.1.1.79, 1.1.1.81
   NADP + Glycerate <=> NADPH + H+ + Hydroxypyruvate  (cytosol)
   Genes: 47715_._206_._peg_._3044 or 47715_._206_._peg_._3044

8. D-Glycerate:NAD+ 2-oxidoreductase, EC 1.1.1.26, 1.1.1.29, 1.1.1.81
   NAD + Glycerate <=> NADH + H+ + Hydroxypyruvate  (cytosol)
   Genes: 47715_._206_._peg_._3044 or 47715_._206_._peg_._3044 or 47715_._206_._peg_._3044

9. ATP:L-homoserine O-phosphotransferase, EC 2.7.1.39
   ATP + L-Homoserine <=> ADP + H+ + O-Phospho-L-homoserine  (cytosol)
   Genes: 47715_._206_._peg_._1950

10. O-phospho-L-homoserine phosphate-lyase (adding water;L-threonine-forming), EC 4.2.3.1, 4.2.99.2
   H2O + O-Phospho-L-homoserine => Phosphate + L-Threonine  (cytosol)
   Genes: 47715_._206_._peg_._1951

11. rxn12191, EC 1.1.1.-, 1.1.1.1
   NADP + Choline <=> NADPH + H+ + Betaine aldehyde  (cytosol)
   Genes: 47715_._206_._peg_._2514 or 47715_._206_._peg_._436 or 47715_._206_._peg_._437

12. choline dehydrogenase, EC 1.1.1.1
   NAD + Choline <=> NADH + H+ + Betaine aldehyde  (cytosol)
   Genes: 47715_._206_._peg_._2514 or 47715_._206_._peg_._436 or 47715_._206_._peg_._437

13. L-cystathionine cysteine-lyase (deaminating; 2-oxobutanoate-forming), EC 4.4.1.1
   H2O + Cystathionine => NH3 + L-Cysteine + 2-Oxobutyrate  (cytosol)
   Genes: 47715_._206_._peg_._235

14. S-Adenosyl-L-methionine:glycine N-methyltransferase, EC 2.1.1.156, 2.1.1.162, 2.1.1.20
   S-Adenosyl-homocysteine + H+ + Sarcosine => S-Adenosyl-L-methionine + Glycine  (cytosol)

15. 5,10-Methylenetetrahydrofolate:glycine hydroxymethyltransferase, EC 2.1.2.1
   H2O + Glycine + 5-10-Methylenetetrahydrofolate <=> L-Serine + Tetrahydrofolate  (cytosol)
   Genes: 47715_._206_._peg_._870

16. L-serine ammonia-lyase, EC 4.2.1.13, 4.3.1.17, 4.3.1.19
   L-Serine => NH3 + Pyruvate  (cytosol)
   Genes: 47715_._206_._peg_._916 and 47715_._206_._peg_._917

17. L-serine hydro-lyase [adding 1-C-(indol-3-yl)glycerol 3-phosphate; L-tryptophan and glyceraldehyde-3-phosphate-forming], EC 4.2.1.20
   L-Serine + Indoleglycerol phosphate => H2O + L-Tryptophan + Glyceraldehyde3-phosphate  (cytosol)
   Genes: 47715_._206_._peg_._2910 and 47715_._206_._peg_._2911

18. S-aminomethyldihydrolipoylprotein:(6S)-tetrahydrofolate aminomethyltransferase (ammonia-forming), EC 2.1.2.10
   Tetrahydrofolate + S-Aminomethyldihydrolipoylprotein => NH3 + 5-10-Methylenetetrahydrofolate + Dihydrolipolprotein  (cytosol)
   Genes: 47715_._206_._peg_._890 or 47715_._206_._peg_._1572

19. dihydrolipoylprotein:NAD+ oxidoreductase, EC 1.8.1.4
   NAD + Dihydrolipolprotein <=> NADH + H+ + Lipoylprotein  (cytosol)
   Genes: 47715_._206_._peg_._890 or 47715_._206_._peg_._890

20. L-Arginine:glycine amidinotransferase, EC 2.1.4.1
   Glycine + L-Arginine <=> Ornithine + Glycocyamine  (cytosol)
   Genes: 47715_._206_._peg_._2537

Subsystem: Glycine, serine and threonine metabolism